544645.0 (lanl/friendlyNets): Arginine and proline metabolism
Organism: Butyricimonas virosa
16 reactions and 11 genes.
The model file names no subsystems; reactions are grouped by the subsystem or pathway that their identifiers have in BiGG, VMH, KEGG or MetaCyc, so a group may be only a fragment of its pathway.

1. L-Arginine iminohydrolase, EC 3.5.3.6
   H2O + L-Arginine => Citrulline + NH3  (cytosol)
   Genes: QRO51682.1

2. 4-Guanidinobutanamide amidohydrolase, EC 3.5.1.4
   4-Guanidinobutanamide + H2O => 4-Guanidinobutanoate + NH3  (cytosol)
   Genes: QRO48468.1

3. L-arginine carboxy-lyase (agmatine-forming), EC 4.1.1.19
   L-Arginine + H+ => Agmatine + CO2  (cytosol)
   Genes: QRO50453.1

4. Agmatine amidinohydrolase, EC 3.5.3.11
   H2O + Agmatine => Putrescine + Urea  (cytosol)
   Genes: QRO50450.1

5. carboxyspermidine:NADP+ oxidoreductase, EC 1.5.1.-, 1.5.1.43
   NADPH + H+ + Putrescine + L-Aspartate4-semialdehyde => H2O + NADP + (2S)-2-amino-5-[(3-aminopropyl)amino]pentanoate  (cytosol)

6. carboxyspermidine carboxy-lyase (spermidine-forming), EC 4.1.1.-, 4.1.1.96
   (2S)-2-amino-5-[(3-aminopropyl)amino]pentanoate + H+ => CO2 + Spermidine  (cytosol)

7. 4-Aminobutyraldehyde:NAD+ oxidoreductase, EC 1.2.1.3
   4-Aminobutanal + H2O + NADP => GABA + NADPH + 2 H+  (cytosol)
   Genes: QRO49118.1

8. 4-aminobutanal:NAD+ 1-oxidoreductase, EC 1.2.1.-, 1.2.1.19, 1.2.1.3
   H2O + NAD + 4-Aminobutanal => NADH + 2 H+ + GABA  (cytosol)
   Genes: QRO49118.1

9. L-Ornithine:2-oxo-acid aminotransferase, EC 2.6.1.13
   Ornithine + 2-Oxoglutarate <=> L-Glutamate5-semialdehyde + L-Glutamate  (cytosol)
   Genes: QRO52059.1

10. Acetyl-CoA:L-glutamate N-acetyltransferase, EC 2.3.1.1
   Acetyl-CoA + L-Glutamate => N-Acetyl-L-glutamate + CoA + H+  (cytosol)
   Genes: QRO48512.1 or QRO48438.1

11. ATP:L-glutamate 5-phosphotransferase, EC 2.7.2.11
   ATP + L-Glutamate => L-Glutamyl 5-phosphate + ADP  (cytosol)

12. L-glutamate-5-semialdehyde:NADP+ 5-oxidoreductase (phosphorylating), EC 1.2.1.41
   NADPH + H+ + L-Glutamyl 5-phosphate => NADP + Phosphate + L-Glutamate5-semialdehyde  (cytosol)

13. L-Glutamate 5-semialdehyde:NAD+ oxidoreductase, EC 1.2.1.88, 1.5.1.12
   H2O + NAD + L-Glutamate5-semialdehyde => NADH + L-Glutamate + 2 H+  (cytosol)
   Genes: QRO49566.1

14. L-glutamate 5-semialdehyde dehydratase (spontaneous)
   L-Glutamate5-semialdehyde => H2O + H+ + 1-Pyrroline-5-carboxylate  (cytosol)

15. N-acetyl-L-glutamate-5-semialdehyde:NADP+ 5-oxidoreductase (phosphrylating), EC 1.2.1.38
   n-acetylglutamyl-phosphate + NADPH + H+ => 2-Acetamido-5-oxopentanoate + NADP + Phosphate  (cytosol)
   Genes: QRO50854.1

16. Carbamoyl-phosphate:L-ornithine carbamoyltransferase, EC 2.1.3.3
   Ornithine + Carbamoylphosphate => Phosphate + H+ + Citrulline  (cytosol)
   Genes: QRO49735.1